One subsystem of Helicobacter_pylori_26695_SEED_model (yw595/SEED), a genome-scale metabolic model of Helicobacter pylori 26695: 4 reactions and 4 genes.

1. ATP:L-aspartate 4-phosphotransferase, EC 2.7.2.4
   ATP + L-Aspartate + H+ ⇌ ADP + 4-Phospho-L-aspartate  (cytosol)
   Genes: peg.1217

2. L-Aspartate-4-semialdehyde:NADP+ oxidoreductase (phosphorylating), EC 1.2.1.11
   NADPH + 4-Phospho-L-aspartate → NADP + Phosphate + L-Aspartate4-semialdehyde  (cytosol)
   Genes: peg.1176

3. L-Homoserine:NAD+ oxidoreductase, EC 1.1.1.3
   NAD + L-Homoserine ⇌ NADH + H+ + L-Aspartate4-semialdehyde  (cytosol)
   Genes: peg.813

4. O-Phospho-L-homoserine phospho-lyase (adding water), EC 4.2.99.2
   H2O + O-Phospho-L-homoserine → Phosphate + H+ + L-Threonine  (cytosol)
   Genes: peg.96

Genes: peg.1217, peg.1176, peg.813, peg.96

Subsystem: Threonine and Homoserine Biosynthesis